One subsystem of Rectum.out.p_ctg.gfa.seq.fa.len.linear.fa.bin.1271 (ParkinsonLab/ChickenGIT_modeling), a genome-scale metabolic model of an organism or community that the file does not name: 8 reactions and 6 genes.

reaction | equation | compartment | EC | gene rule | PMID
hydrogen-carbonate:L-glutamine amido-ligase (ADP-forming, carbamate-phosphorylating) | H2O + 2 ATP + L-Glutamine + H2CO3 → Phosphate + 2 H+ + 2 ADP + Carbamoylphosphate + L-Glutamate | cytosol | 6.3.5.5, 2.7.2.9 | sequence_1_939493_936347 and sequence_1_940590_939532 | -
Carbamoyl-phosphate:L-aspartate carbamoyltransferase | Carbamoylphosphate + L-Aspartate ⇌ Phosphate + H+ + N-Carbamoyl-L-aspartate | cytosol | 2.1.3.2 | sequence_2_255973_255068 | -
(S)-Dihydroorotate amidohydrolase | H2O + S-Dihydroorotate ⇌ H+ + N-Carbamoyl-L-aspartate | cytosol | 3.5.2.3 | sequence_1_1023377_1022121 | -
rxn07456 | 2 ATP + NH3 + H2CO3 → Phosphate + 2 H+ + 2 ADP + Carbamoylphosphate | cytosol | 6.3.5.5, 2.7.2.9 | sequence_1_939493_936347 and sequence_1_940590_939532 | -
(S)-dihydroorotate:quinone oxidoreductase | S-Dihydroorotate + Ubiquinone-8 → Orotate + Ubiquinol-8 | cytosol | 1.3.98.1, 1.3.3.1 | sequence_1_1017629_1016733 | -
Orotidine-5'-phosphate:diphosphate phospho-alpha-D-ribosyl-transferase | PRPP + Orotate → PPi + H+ + Orotidylic acid | cytosol | 2.4.2.10 | - | -
orotidine-5'-phosphate carboxy-lyase (UMP-forming) | H+ + Orotidylic acid → CO2 + UMP | cytosol | 4.1.1.23 | sequence_1_1020361_1019444 | -
5-fluorouridine monophosphate:diphosphate phospho-alpha-D-ribosyl-transferase | PRPP + 5-FU → PPi + 5-Fluorouridine monophosphate | cytosol | 2.4.2.10 | - | -

Genes: sequence_1_939493_936347, sequence_1_940590_939532, sequence_1_1020361_1019444, sequence_2_255973_255068, sequence_1_1023377_1022121, sequence_1_1017629_1016733

Subsystem: UMP biosynthesis I